Glycerophospholipid metabolism in Escherichia coli SMS 3 5 (part 1 of 2)
Subsystem of AGORA2 Escherichia coli SMS 3 5, a genome-scale metabolic model of Escherichia coli SMS 3 5, version 2.01. It holds 191 reactions and 30 genes.

1. 14-methyl-hexa-decanoyl-ACP[acyl-carrier-protein] transferase (AIHPDCOATA), EC 2.3.1.180
   14-methyl-hexa-decanoyl-ACP + CoA <-> acyl carrier protein + fa12coa,Anteiso-C17:0 CoA Anteisoheptadecanoyl-CoA  (cytosol)
   Genes: ECSMS35_RS10320
   MetaNetX MNXR53361

2. 2-methylbutanoyl-CoA[acyl-carrier-protein] transferase (2MBCOATA), EC 2.3.1.180
   2-methylbutanoyl-CoA(4-) + acyl carrier protein <-> 2-methylbutanoyl-ACP,2-methylbutyryl-ACP + CoA  (cytosol)
   Genes: ECSMS35_RS10320
   MetaNetX MNXR53357

3. 12-methyl-tetra-decanoyl-ACP[acyl-carrier-protein] transferase (AIPDCOATA), EC 2.3.1.180
   12-methyl-tetra-decanoyl-ACP + CoA <-> acyl carrier protein + fa4coa,Anteiso-C15:0 CoA Anteisopentadecanoyl-CoA  (cytosol)
   Genes: ECSMS35_RS10320
   MetaNetX MNXR53360

4. 2-methylpropionyl-CoA[acyl-carrier-protein] transferase (IBCOATA), EC 2.3.1.180
   acyl carrier protein + isobutyryl-CoA(4-) <-> 2-methylpropionyl-ACP,isobutyryl-ACP + CoA  (cytosol)
   Genes: ECSMS35_RS10320
   MetaNetX MNXR53359

5. 14-methyl-pentadecanoyl-ACP[acyl-carrier-protein] transferase (IHDCOATA), EC 2.3.1.180
   14-methyl-pentadecanoyl-ACP + CoA <-> acyl carrier protein + fa6coa,Iso-C16:0 CoA Isohexadecanoyl-CoA  (cytosol)
   Genes: ECSMS35_RS10320
   MetaNetX MNXR53365

6. 15-methyl-hexa-decanoyl-ACP[acyl-carrier-protein] transferase (IHPDCOATA), EC 2.3.1.180
   15-methyl-hexa-decanoyl-ACP + CoA <-> acyl carrier protein + fa11coa, Iso-C17:0 CoA Isoheptadecanoyl-CoA  (cytosol)
   Genes: ECSMS35_RS10320
   MetaNetX MNXR53363

7. 13-methyl-tetra-decanoyl-ACP[acyl-carrier-protein] transferase (IPDCOATA), EC 2.3.1.180
   13-methyl-tetra-decanoyl-ACP + CoA <-> acyl carrier protein + fa3coa,Iso-C15:0 CoA Isopentadecanoyl-CoA  (cytosol)
   Genes: ECSMS35_RS10320
   MetaNetX MNXR53362

8. 12-methyl-tridecanoyl-ACP[acyl-carrier-protein] transferase (ITDCOATA), EC 2.3.1.180
   12-methyl-tridecanoyl-ACP + CoA <-> acyl carrier protein + fa1coa,Iso-C14:0 CoA Isotetradecanoyl-CoA  (cytosol)
   Genes: ECSMS35_RS10320
   MetaNetX MNXR53364

9. 3-methylbutanoyl-CoA[acyl-carrier-protein] transferase (IVCOATA), EC 2.3.1.180
   acyl carrier protein + Isovaleryl-CoA <-> 3-methylbutanoyl-ACP,isovaleryl-ACP + CoA  (cytosol)
   Genes: ECSMS35_RS10320
   MetaNetX MNXR53358

10. hexadecanoyl-ACP[acyl-carrier-protein] transferase (PMTCOATA), EC 2.3.1.180
   CoA + Palmitoyl-ACP (n-C16:0ACP) <-> acyl carrier protein + Palmitoyl-CoA (n-C16:0CoA)  (cytosol)
   Genes: ECSMS35_RS10320
   MetaNetX MNXR78083

11. stearyl-ACP[acyl-carrier-protein] transferase (STCOATA), EC 2.3.1.180
   CoA + Octadecanoyl-ACP (n-C18:0ACP) <-> acyl carrier protein + Stearoyl-CoA (n-C18:0CoA)  (cytosol)
   Genes: ECSMS35_RS10320
   MetaNetX MNXR53368

12. tetradecanoyl-ACP[acyl-carrier-protein] transferase (TDCOATA), EC 2.3.1.180
   CoA + Myristoyl-ACP (n-C14:0ACP) <-> acyl carrier protein + Tetradecanoyl-CoA (n-C14:0CoA)  (cytosol)
   Genes: ECSMS35_RS10320
   MetaNetX MNXR53366

13. myristoyl-1-acylglycerol-3-phosphate O-acyltransferase (ACOAAGPAT140), EC 2.3.1.51
   1-tetradecanoyl-sn-glycerol 3-phosphate + Tetradecanoyl-CoA (n-C14:0CoA) -> CoA + 1,2-ditetradecanoyl-sn-glycerol 3-phosphate  (cytosol)
   Genes: ECSMS35_RS16720
   MetaNetX MNXR94333

14. CDP-diacylglycerol synthetase (n-C14:0) (DASYN140), EC 2.7.7.41
   CTP + H+ + 1,2-ditetradecanoyl-sn-glycerol 3-phosphate -> CDP-1,2-ditetradecanoylglycerol + Diphosphate  (cytosol)
   Genes: ECSMS35_RS08910 or ECSMS35_RS00935
   MetaNetX MNXR82152

15. CDP-Diacylglycerol pyrophostatase (n-C14:0) (CDAPPA140), EC 3.6.1.26
   CDP-1,2-ditetradecanoylglycerol + H2O -> CMP + 2 H+ + 1,2-ditetradecanoyl-sn-glycerol 3-phosphate  (cytosol)
   Genes: ECSMS35_RS21945
   MetaNetX MNXR81884

16. Phosphatidylglycerol synthase (n-C14:0) (PGSA140), EC 2.7.8.5
   CDP-1,2-ditetradecanoylglycerol + Glycerol 3-phosphate -> CMP + H+ + Phosphatidylglycerophosphate (ditetradecanoyl, n-C14:0)  (cytosol)
   Genes: ECSMS35_RS06435 or ECSMS35_RS08915
   MetaNetX MNXR69693

17. phosphatidylglycerol phosphate phosphatase (n-C14:0) (PGPP140), EC 3.1.3.27
   H2O + Phosphatidylglycerophosphate (ditetradecanoyl, n-C14:0) -> Phosphatidylglycerol (ditetradecanoyl, n-C14:0) + phosphate  (cytosol)
   Genes: ECSMS35_RS02275 or ECSMS35_RS09365
   MetaNetX MNXR94243

18. myristoyl-cardiolipin synthase (CLPNS140), EC 2.7.8.-
   2 Phosphatidylglycerol (ditetradecanoyl, n-C14:0) <-> cardiolipin (tetratetradecanoyl, n-C14:0) + Glycerol  (cytosol)
   Genes: ECSMS35_RS04040 or ECSMS35_RS09595
   MetaNetX MNXR94338

19. palmitoyl-cardiolipin synthase (CLPNS160), EC 2.7.8.-
   2 Phosphatidylglycerol (dihexadecanoyl, n-C16:0) <-> cardiolipin (tetrahexadecanoyl, n-C16:0) + Glycerol  (cytosol)
   Genes: ECSMS35_RS04040 or ECSMS35_RS09595
   MetaNetX MNXR80553

20. stearoyl-cardiolipin synthase (CLPNS180), EC 2.7.8.-
   2 Phosphatidylglycerol (dioctadecanoyl, n-C18:0) <-> cardiolipin (tetraoctadecanoyl, n-C18:0) + Glycerol  (cytosol)
   Genes: ECSMS35_RS09595 or ECSMS35_RS04040
   MetaNetX MNXR80555

21. anteisopentadecanoyl-cardiolipin synthase (CLPNSAI15), EC 2.7.8.-
   2 Phosphatidylglycerol (12-methyl-tetradecanoyl, anteiso-C15) <-> cardiolipin (12-methyl-tetradecanoyl, anteiso-C15) + Glycerol  (cytosol)
   Genes: ECSMS35_RS04040 or ECSMS35_RS09595
   MetaNetX MNXR80560

22. anteisoheptadecanoyl-cardiolipin synthase (CLPNSAI17), EC 2.7.8.-
   2 Phosphatidylglycerol (14-methyl-hexadecanoyl, anteiso-C17) <-> cardiolipin (14-methyl-hexadecanoyl, anteiso-C17) + Glycerol  (cytosol)
   Genes: ECSMS35_RS09595 or ECSMS35_RS04040
   MetaNetX MNXR80557

23. isotetradecanoyl-cardiolipin synthase (CLPNSI14), EC 2.7.8.-
   2 Phosphatidylglycerol (12-methyltridecanoyl, iso-C14) <-> cardiolipin (12-methyl-tridecanoyl, iso-C14) + Glycerol  (cytosol)
   Genes: ECSMS35_RS04040 or ECSMS35_RS09595
   MetaNetX MNXR80558

24. isopentadecanoyl-cardiolipin synthase (CLPNSI15), EC 2.7.8.-
   2 Phosphatidylglycerol (13-methyltetradecanoyl, iso-C15) <-> cardiolipin (13-methyl-tetradecanoyl, iso-C15) + Glycerol  (cytosol)
   Genes: ECSMS35_RS09595 or ECSMS35_RS04040
   MetaNetX MNXR80559

25. isohexadecanoyl-cardiolipin synthase (CLPNSI16), EC 2.7.8.-
   2 Phosphatidylglycerol (14-methylpentadecanoyl, iso-C16) <-> cardiolipin (14-methyl-pentadecanoyl, iso-C16) + Glycerol  (cytosol)
   Genes: ECSMS35_RS04040 or ECSMS35_RS09595
   MetaNetX MNXR80561

26. isoheptadecanoyl-cardiolipin synthase (CLPNSI17), EC 2.7.8.-
   2 Phosphatidylglycerol (15-methyl-hexadecanoyl, iso-C17) <-> cardiolipin (15-methyl-hexadecanoyl, iso-C17) + Glycerol  (cytosol)
   Genes: ECSMS35_RS04040 or ECSMS35_RS09595
   MetaNetX MNXR80556

27. Glycerol dehydrogenase (GLYCDx), EC 1.1.1.6
   Glycerol + NAD+ -> glycerone + H+ + NADH  (cytosol)
   Genes: ECSMS35_RS03065 or ECSMS35_RS24425 or ECSMS35_RS22120
   MetaNetX MNXR69172

28. Glycerol Kinase (GLYK), EC 2.7.1.30
   ATP + Glycerol -> ADP + Glycerol 3-phosphate + H+  (cytosol)
   Genes: ECSMS35_RS21985
   Rhea 21647; KEGG R00847; MetaNetX MNXR100348

29. glycerol-3-phosphate acyltransferase (C12:0) (G3PAT120), EC 2.3.1.15
   Dodecanoyl-ACP (n-C12:0ACP) + Glycerol 3-phosphate -> 1-acyl-sn-glycerol 3-phosphate(2-) + acyl carrier protein  (cytosol)
   Genes: ECSMS35_RS22650 or (ECSMS35_RS10330 and ECSMS35_RS16945)
   MetaNetX MNXR55513

30. 1-tetradecanoyl-sn-glycerol 3-phosphate O-acyltransferase (n-C12:0) (AGPAT120), EC 2.3.1.51
   1-acyl-sn-glycerol 3-phosphate(2-) + Dodecanoyl-ACP (n-C12:0ACP) -> acyl carrier protein + 1,2-didodecanoyl-sn-glycerol 3-phosphate  (cytosol)
   Genes: ECSMS35_RS16720
   MetaNetX MNXR68311

31. CDP-diacylglycerol synthetase (n-C12:0) (DASYN120), EC 2.7.7.41
   CTP + H+ + 1,2-didodecanoyl-sn-glycerol 3-phosphate -> CDP-1,2-didodecanoylglycerol + Diphosphate  (cytosol)
   Genes: ECSMS35_RS08910 or ECSMS35_RS00935
   MetaNetX MNXR68647

32. CDP-Diacylglycerol pyrophostatase (n-C12:0) (CDAPPA120), EC 3.6.1.26
   CDP-1,2-didodecanoylglycerol + H2O -> CMP + 2 H+ + 1,2-didodecanoyl-sn-glycerol 3-phosphate  (cytosol)
   Genes: ECSMS35_RS21945
   MetaNetX MNXR68488

33. Phosphatidylglycerol synthase (n-C12:0) (PGSA120), EC 2.7.8.5
   CDP-1,2-didodecanoylglycerol + Glycerol 3-phosphate -> CMP + H+ + Phosphatidylglycerophosphate (didodecanoyl, n-C12:0)  (cytosol)
   Genes: ECSMS35_RS06435 or ECSMS35_RS08915
   MetaNetX MNXR69692

34. phosphatidylglycerol phosphate phosphatase (n-C14:0) (PGPP120), EC 3.1.3.27
   H2O + Phosphatidylglycerophosphate (didodecanoyl, n-C12:0) -> Phosphatidylglycerol (didodecanoyl, n-C12:0) + phosphate  (cytosol)
   Genes: ECSMS35_RS02275 or ECSMS35_RS09365
   MetaNetX MNXR69680

35. Phosphatidylserine syntase (n-C12:0) (PSSA120), EC 2.7.8.8
   CDP-1,2-didodecanoylglycerol + L-serine -> CMP + H+ + phosphatidylserine (didodecanoyl, n-C12:0)  (cytosol)
   Genes: ECSMS35_RS13860
   MetaNetX MNXR69812

36. Phosphatidylserine decarboxylase (n-C12:0) (PSD120), EC 4.1.1.65
   H+ + phosphatidylserine (didodecanoyl, n-C12:0) -> CO2 + phosphatidylethanolamine (didodecanoyl, n-C12:0)  (cytosol)
   Genes: ECSMS35_RS23280
   MetaNetX MNXR84034

37. Lysophospholipase L1 (2-acylglycerophosphotidate, n-C12:0) (LPLIPAL1A120), EC 3.1.1.5
   1-acyl-sn-glycerol 3-phosphate(2-) + H2O -> laurate + Glycerol 3-phosphate + H+  (cytosol)
   Genes: ECSMS35_RS21140
   MetaNetX MNXR3269

38. glycerol-3-phosphate acyltransferase (C14:0) (G3PAT140), EC 2.3.1.15
   Glycerol 3-phosphate + Myristoyl-ACP (n-C14:0ACP) -> 1-tetradecanoyl-sn-glycerol 3-phosphate + acyl carrier protein  (cytosol)
   Genes: ECSMS35_RS22650 or (ECSMS35_RS16945 and ECSMS35_RS10330)
   MetaNetX MNXR69065

39. 1-tetradecanoyl-sn-glycerol 3-phosphate O-acyltransferase (n-C14:0) (AGPAT140), EC 2.3.1.51
   1-tetradecanoyl-sn-glycerol 3-phosphate + Myristoyl-ACP (n-C14:0ACP) -> acyl carrier protein + 1,2-ditetradecanoyl-sn-glycerol 3-phosphate  (cytosol)
   Genes: ECSMS35_RS16720
   MetaNetX MNXR81582

40. Lysophospholipase L1 (2-acylglycerophosphotidate, n-C14:0) (LPLIPAL1A140), EC 3.1.1.5
   1-tetradecanoyl-sn-glycerol 3-phosphate + H2O -> Glycerol 3-phosphate + H+ + tetradecanoate (n-C14:0)  (cytosol)
   Genes: ECSMS35_RS21140
   MetaNetX MNXR3270

41. glycerol-3-phosphate acyltransferase (C14:1) (G3PAT141), EC 2.3.1.15
   Glycerol 3-phosphate + cis-tetradec-7-enoyl-[acyl-carrier protein] (n-C14:1) -> 1-tetradec-7-enoyl-sn-glycerol 3-phosphate + acyl carrier protein  (cytosol)
   Genes: ECSMS35_RS22650 or (ECSMS35_RS10330 and ECSMS35_RS16945)
   MetaNetX MNXR69066

42. 1-tetradec-7-enoyl-sn-glycerol 3-phosphate O-acyltransferase (n-C14:1) (AGPAT141), EC 2.3.1.51
   1-tetradec-7-enoyl-sn-glycerol 3-phosphate + cis-tetradec-7-enoyl-[acyl-carrier protein] (n-C14:1) -> acyl carrier protein + 1,2-ditetradec-7-enoyl-sn-glycerol 3-phosphate  (cytosol)
   Genes: ECSMS35_RS16720
   MetaNetX MNXR68313

43. CDP-diacylglycerol synthetase (n-C14:1) (DASYN141), EC 2.7.7.41
   CTP + H+ + 1,2-ditetradec-7-enoyl-sn-glycerol 3-phosphate -> CDP-1,2-ditetradec-7-enoylglycerol + Diphosphate  (cytosol)
   Genes: ECSMS35_RS08910 or ECSMS35_RS00935
   MetaNetX MNXR68649

44. CDP-Diacylglycerol pyrophostatase (n-C14:1) (CDAPPA141), EC 3.6.1.26
   CDP-1,2-ditetradec-7-enoylglycerol + H2O -> CMP + 2 H+ + 1,2-ditetradec-7-enoyl-sn-glycerol 3-phosphate  (cytosol)
   Genes: ECSMS35_RS21945
   MetaNetX MNXR68490

45. Phosphatidylglycerol synthase (n-C14:1) (PGSA141), EC 2.7.8.5
   CDP-1,2-ditetradec-7-enoylglycerol + Glycerol 3-phosphate -> CMP + H+ + Phosphatidylglycerophosphate (ditetradec-7-enoyl, n-C14:1)  (cytosol)
   Genes: ECSMS35_RS06435 or ECSMS35_RS08915
   MetaNetX MNXR69694

46. phosphatidylglycerol phosphate phosphatase (n-C14:1) (PGPP141), EC 3.1.3.27
   H2O + Phosphatidylglycerophosphate (ditetradec-7-enoyl, n-C14:1) -> Phosphatidylglycerol (ditetradec-7-enoyl, n-C14:1) + phosphate  (cytosol)
   Genes: ECSMS35_RS02275 or ECSMS35_RS09365
   MetaNetX MNXR94244

47. Phosphatidylserine syntase (n-C14:1) (PSSA141), EC 2.7.8.8
   CDP-1,2-ditetradec-7-enoylglycerol + L-serine -> CMP + H+ + phosphatidylserine (ditetradec-7-enoyl, n-C14:1)  (cytosol)
   Genes: ECSMS35_RS13860
   MetaNetX MNXR69814

48. Phosphatidylserine decarboxylase (n-C14:1) (PSD141), EC 4.1.1.65
   H+ + phosphatidylserine (ditetradec-7-enoyl, n-C14:1) -> CO2 + phosphatidylethanolamine (ditetradec-7-enoyl, n-C14:1)  (cytosol)
   Genes: ECSMS35_RS23280
   MetaNetX MNXR94266

49. Lysophospholipase L1 (2-acylglycerophosphotidate, n-C14:1) (LPLIPAL1A141), EC 3.1.1.5
   1-tetradec-7-enoyl-sn-glycerol 3-phosphate + H2O -> Glycerol 3-phosphate + H+ + tetradecenoate (n-C14:1)  (cytosol)
   Genes: ECSMS35_RS21140
   MetaNetX MNXR69333

50. glycerol-3-phosphate acyltransferase (C16:0) (G3PAT160), EC 2.3.1.15
   Glycerol 3-phosphate + Palmitoyl-ACP (n-C16:0ACP) -> 1-hexadecanoyl-sn-glycerol 3-phosphate + acyl carrier protein  (cytosol)
   Genes: ECSMS35_RS22650 or (ECSMS35_RS16945 and ECSMS35_RS10330)
   MetaNetX MNXR69067

51. palmitoyl-1-acylglycerol-3-phosphate O-acyltransferase (ACOAAGPAT160), EC 2.3.1.51
   1-hexadecanoyl-sn-glycerol 3-phosphate + Palmitoyl-CoA (n-C16:0CoA) -> CoA + 1,2-dihexadecanoyl-sn-glycerol 3-phosphate  (cytosol)
   Genes: ECSMS35_RS16720
   MetaNetX MNXR94332

52. CDP-diacylglycerol synthetase (n-C16:0) (DASYN160), EC 2.7.7.41
   CTP + H+ + 1,2-dihexadecanoyl-sn-glycerol 3-phosphate -> CDP-1,2-dihexadecanoylglycerol + Diphosphate  (cytosol)
   Genes: ECSMS35_RS00935 or ECSMS35_RS08910
   MetaNetX MNXR82153

53. CDP-Diacylglycerol pyrophostatase (n-C16:0) (CDAPPA160), EC 3.6.1.26
   CDP-1,2-dihexadecanoylglycerol + H2O -> CMP + 2 H+ + 1,2-dihexadecanoyl-sn-glycerol 3-phosphate  (cytosol)
   Genes: ECSMS35_RS21945
   MetaNetX MNXR81885

54. Phosphatidylglycerol synthase (n-C16:0) (PGSA160), EC 2.7.8.5
   CDP-1,2-dihexadecanoylglycerol + Glycerol 3-phosphate -> CMP + H+ + Phosphatidylglycerophosphate (dihexadecanoyl, n-C16:0)  (cytosol)
   Genes: ECSMS35_RS06435 or ECSMS35_RS08915
   MetaNetX MNXR69695

55. phosphatidylglycerol phosphate phosphatase (n-C16:0) (PGPP160), EC 3.1.3.27
   H2O + Phosphatidylglycerophosphate (dihexadecanoyl, n-C16:0) -> Phosphatidylglycerol (dihexadecanoyl, n-C16:0) + phosphate  (cytosol)
   Genes: ECSMS35_RS02275 or ECSMS35_RS09365
   MetaNetX MNXR69683

56. Phosphatidylserine syntase (n-C16:0) (PSSA160), EC 2.7.8.8
   CDP-1,2-dihexadecanoylglycerol + L-serine -> CMP + H+ + phosphatidylserine (dihexadecanoyl, n-C16:0)  (cytosol)
   Genes: ECSMS35_RS13860
   MetaNetX MNXR69815

57. Phosphatidylserine decarboxylase (n-C16:0) (PSD160), EC 4.1.1.65
   H+ + phosphatidylserine (dihexadecanoyl, n-C16:0) -> CO2 + phosphatidylethanolamine (dihexadecanoyl, n-C16:0)  (cytosol)
   Genes: ECSMS35_RS23280
   MetaNetX MNXR69804

58. 1-hexadecanoyl-sn-glycerol 3-phosphate O-acyltransferase (n-C16:0) (AGPAT160), EC 2.3.1.51
   1-hexadecanoyl-sn-glycerol 3-phosphate + Palmitoyl-ACP (n-C16:0ACP) -> acyl carrier protein + 1,2-dihexadecanoyl-sn-glycerol 3-phosphate  (cytosol)
   Genes: ECSMS35_RS16720
   MetaNetX MNXR81583

59. Lysophospholipase L1 (2-acylglycerophosphotidate, n-C16:0) (LPLIPAL1A160), EC 3.1.1.5
   1-hexadecanoyl-sn-glycerol 3-phosphate + H2O -> Glycerol 3-phosphate + H+ + Hexadecanoate (n-C16:0)  (cytosol)
   Genes: ECSMS35_RS21140
   MetaNetX MNXR69334

60. glycerol-3-phosphate acyltransferase (C16:1) (G3PAT161), EC 2.3.1.15
   Glycerol 3-phosphate + cis-hexadec-9-enoyl-[acyl-carrier protein] (n-C16:1) -> 1-hexadec-9-enoyl-sn-glycerol 3-phosphate + acyl carrier protein  (cytosol)
   Genes: ECSMS35_RS22650 or (ECSMS35_RS10330 and ECSMS35_RS16945)
   MetaNetX MNXR82925

61. 1-hexadec-7-enoyl-sn-glycerol 3-phosphate O-acyltransferase (n-C16:1) (AGPAT161), EC 2.3.1.51
   1-hexadec-9-enoyl-sn-glycerol 3-phosphate + cis-hexadec-9-enoyl-[acyl-carrier protein] (n-C16:1) -> acyl carrier protein + 1,2-dihexadec-9-enoyl-sn-glycerol 3-phosphate  (cytosol)
   Genes: ECSMS35_RS16720
   MetaNetX MNXR81585

62. CDP-diacylglycerol synthetase (n-C16:1) (DASYN161), EC 2.7.7.41
   CTP + H+ + 1,2-dihexadec-9-enoyl-sn-glycerol 3-phosphate -> CDP-1,2-dihexadec-9-enoylglycerol + Diphosphate  (cytosol)
   Genes: ECSMS35_RS00935 or ECSMS35_RS08910
   MetaNetX MNXR68652

63. CDP-Diacylglycerol pyrophostatase (n-C16:1) (CDAPPA161), EC 3.6.1.26
   CDP-1,2-dihexadec-9-enoylglycerol + H2O -> CMP + 2 H+ + 1,2-dihexadec-9-enoyl-sn-glycerol 3-phosphate  (cytosol)
   Genes: ECSMS35_RS21945
   MetaNetX MNXR68493

64. Phosphatidylglycerol synthase (n-C16:1) (PGSA161), EC 2.7.8.5
   CDP-1,2-dihexadec-9-enoylglycerol + Glycerol 3-phosphate -> CMP + H+ + Phosphatidylglycerophosphate (dihexadec-9-enoyl, n-C16:1)  (cytosol)
   Genes: ECSMS35_RS06435 or ECSMS35_RS08915
   MetaNetX MNXR69697

65. phosphatidylglycerol phosphate phosphatase (n-C16:1) (PGPP161), EC 3.1.3.27
   H2O + Phosphatidylglycerophosphate (dihexadec-9-enoyl, n-C16:1) -> Phosphatidylglycerol (dihexadec-9-enoyl, n-C16:1) + phosphate  (cytosol)
   Genes: ECSMS35_RS02275 or ECSMS35_RS09365
   MetaNetX MNXR69685

66. Phosphatidylserine syntase (n-C16:1) (PSSA161), EC 2.7.8.8
   CDP-1,2-dihexadec-9-enoylglycerol + L-serine -> CMP + H+ + phosphatidylserine (dihexadec-9-enoyl, n-C16:1)  (cytosol)
   Genes: ECSMS35_RS13860
   MetaNetX MNXR69816

67. Phosphatidylserine decarboxylase (n-C16:1) (PSD161), EC 4.1.1.65
   H+ + phosphatidylserine (dihexadec-9-enoyl, n-C16:1) -> CO2 + phosphatidylethanolamine (dihexadec-9enoyl, n-C16:1)  (cytosol)
   Genes: ECSMS35_RS23280
   MetaNetX MNXR84036

68. Lysophospholipase L1 (2-acylglycerophosphotidate, n-C16:1) (LPLIPAL1A161), EC 3.1.1.5
   1-hexadec-9-enoyl-sn-glycerol 3-phosphate + H2O -> Glycerol 3-phosphate + H+ + Hexadecenoate (n-C16:1)  (cytosol)
   Genes: ECSMS35_RS21140
   MetaNetX MNXR80380

69. glycerol-3-phosphate acyltransferase (C18:0) (G3PAT180), EC 2.3.1.15
   Glycerol 3-phosphate + Octadecanoyl-ACP (n-C18:0ACP) -> 1-octadecanoyl-sn-glycerol 3-phosphate + acyl carrier protein  (cytosol)
   Genes: ECSMS35_RS22650 or (ECSMS35_RS16945 and ECSMS35_RS10330)
   MetaNetX MNXR82926

70. stearoyl-1-acylglycerol-3-phosphate O-acyltransferase (ACOAAGPAT180), EC 2.3.1.51
   1-octadecanoyl-sn-glycerol 3-phosphate + Stearoyl-CoA (n-C18:0CoA) -> CoA + 1,2-dioctadecanoyl-sn-glycerol 3-phosphate  (cytosol)
   Genes: ECSMS35_RS16720
   MetaNetX MNXR94334

71. CDP-diacylglycerol synthetase (n-C18:0) (DASYN180), EC 2.7.7.41
   CTP + H+ + 1,2-dioctadecanoyl-sn-glycerol 3-phosphate -> CDP-1,2-dioctadecanoylglycerol + Diphosphate  (cytosol)
   Genes: ECSMS35_RS08910 or ECSMS35_RS00935
   MetaNetX MNXR82154

72. CDP-Diacylglycerol pyrophostatase (n-C18:0) (CDAPPA180), EC 3.6.1.26
   CDP-1,2-dioctadecanoylglycerol + H2O -> CMP + 2 H+ + 1,2-dioctadecanoyl-sn-glycerol 3-phosphate  (cytosol)
   Genes: ECSMS35_RS21945
   MetaNetX MNXR81886

73. Phosphatidylglycerol synthase (n-C18:0) (PGSA180), EC 2.7.8.5
   CDP-1,2-dioctadecanoylglycerol + Glycerol 3-phosphate -> CMP + H+ + Phosphatidylglycerophosphate (dioctadecanoyl, n-C18:0)  (cytosol)
   Genes: ECSMS35_RS08915 or ECSMS35_RS06435
   MetaNetX MNXR69698

74. phosphatidylglycerol phosphate phosphatase (n-C18:0) (PGPP180), EC 3.1.3.27
   H2O + Phosphatidylglycerophosphate (dioctadecanoyl, n-C18:0) -> Phosphatidylglycerol (dioctadecanoyl, n-C18:0) + phosphate  (cytosol)
   Genes: ECSMS35_RS02275 or ECSMS35_RS09365
   MetaNetX MNXR69686

75. Phosphatidylserine syntase (n-C18:0) (PSSA180), EC 2.7.8.8
   CDP-1,2-dioctadecanoylglycerol + L-serine -> CMP + H+ + phosphatidylserine (dioctadecanoyl, n-C18:0)  (cytosol)
   Genes: ECSMS35_RS13860
   MetaNetX MNXR69817

76. Phosphatidylserine decarboxylase (n-C18:0) (PSD180), EC 4.1.1.65
   H+ + phosphatidylserine (dioctadecanoyl, n-C18:0) -> CO2 + phosphatidylethanolamine (dioctadecanoyl, n-C18:0)  (cytosol)
   Genes: ECSMS35_RS23280
   MetaNetX MNXR69806

77. 1-octadecanoyl-sn-glycerol 3-phosphate O-acyltransferase (n-C18:0) (AGPAT180), EC 2.3.1.51
   1-octadecanoyl-sn-glycerol 3-phosphate + Octadecanoyl-ACP (n-C18:0ACP) -> acyl carrier protein + 1,2-dioctadecanoyl-sn-glycerol 3-phosphate  (cytosol)
   Genes: ECSMS35_RS16720
   MetaNetX MNXR81586

78. Lysophospholipase L1 (2-acylglycerophosphotidate, n-C18:0) (LPLIPAL1A180), EC 3.1.1.5
   1-octadecanoyl-sn-glycerol 3-phosphate + H2O -> Glycerol 3-phosphate + H+ + octadecanoate (n-C18:0)  (cytosol)
   Genes: ECSMS35_RS21140
   MetaNetX MNXR69336

79. glycerol-3-phosphate acyltransferase (C18:1) (G3PAT181), EC 2.3.1.15
   Glycerol 3-phosphate + cis-octadec-11-enoyl-[acyl-carrier protein] (n-C18:1) -> 1-octadec-11-enoyl-sn-glycerol 3-phosphate + acyl carrier protein  (cytosol)
   Genes: ECSMS35_RS22650 or (ECSMS35_RS16945 and ECSMS35_RS10330)
   MetaNetX MNXR82928

80. 1-octadec-7-enoyl-sn-glycerol 3-phosphate O-acyltransferase (n-C18:1) (AGPAT181), EC 2.3.1.51
   1-octadec-11-enoyl-sn-glycerol 3-phosphate + cis-octadec-11-enoyl-[acyl-carrier protein] (n-C18:1) -> acyl carrier protein + 1,2-dioctadec-11-enoyl-sn-glycerol 3-phosphate  (cytosol)
   Genes: ECSMS35_RS16720
   MetaNetX MNXR81588

81. CDP-diacylglycerol synthetase (n-C18:1) (DASYN181), EC 2.7.7.41
   CTP + H+ + 1,2-dioctadec-11-enoyl-sn-glycerol 3-phosphate -> CDP-1,2-dioctadec-11-enoylglycerol + Diphosphate  (cytosol)
   Genes: ECSMS35_RS00935 or ECSMS35_RS08910
   MetaNetX MNXR68654

82. CDP-Diacylglycerol pyrophostatase (n-C18:1) (CDAPPA181), EC 3.6.1.26
   CDP-1,2-dioctadec-11-enoylglycerol + H2O -> CMP + 2 H+ + 1,2-dioctadec-11-enoyl-sn-glycerol 3-phosphate  (cytosol)
   Genes: ECSMS35_RS21945
   MetaNetX MNXR68495

83. Phosphatidylglycerol synthase (n-C18:1) (PGSA181), EC 2.7.8.5
   CDP-1,2-dioctadec-11-enoylglycerol + Glycerol 3-phosphate -> CMP + H+ + Phosphatidylglycerophosphate (dioctadec-11-enoyl, n-C18:1)  (cytosol)
   Genes: ECSMS35_RS08915 or ECSMS35_RS06435
   MetaNetX MNXR69699

84. phosphatidylglycerol phosphate phosphatase (n-C18:1) (PGPP181), EC 3.1.3.27
   H2O + Phosphatidylglycerophosphate (dioctadec-11-enoyl, n-C18:1) -> Phosphatidylglycerol (dioctadec-11-enoyl, n-C18:1) + phosphate  (cytosol)
   Genes: ECSMS35_RS02275 or ECSMS35_RS09365
   MetaNetX MNXR69687

85. Phosphatidylserine syntase (n-C18:1) (PSSA181), EC 2.7.8.8
   CDP-1,2-dioctadec-11-enoylglycerol + L-serine -> CMP + H+ + phosphatidylserine (dioctadec-11-enoyl, n-C18:1)  (cytosol)
   Genes: ECSMS35_RS13860
   MetaNetX MNXR69818

86. Phosphatidylserine decarboxylase (n-C18:1) (PSD181), EC 4.1.1.65
   H+ + phosphatidylserine (dioctadec-11-enoyl, n-C18:1) -> CO2 + phosphatidylethanolamine (dioctadec-11-enoyl, n-C18:1)  (cytosol)
   Genes: ECSMS35_RS23280
   MetaNetX MNXR69807

87. Lysophospholipase L1 (2-acylglycerophosphotidate, n-C18:1) (LPLIPAL1A181), EC 3.1.1.5
   1-octadec-11-enoyl-sn-glycerol 3-phosphate + H2O -> Glycerol 3-phosphate + H+ + octadecenoate (n-C18:1)  (cytosol)
   Genes: ECSMS35_RS21140
   MetaNetX MNXR69337

88. anteisopentadecanoyl-glycerol-3-phosphate O-acyltransferase (G3PATAI15), EC 2.3.1.15
   fa4coa,Anteiso-C15:0 CoA Anteisopentadecanoyl-CoA + Glycerol 3-phosphate + H+ -> 1-anteisopentadecanoyl-sn-glycerol 3-phosphate (12-methyl-tetradecanoyl, anteiso-C15) + CoA  (cytosol)
   Genes: ECSMS35_RS22650 or (ECSMS35_RS16945 and ECSMS35_RS10330)
   MetaNetX MNXR28666

89. anteisopentadecanoyl-1-acylglycerol-3-phosphate O-acyltransferase (ACOAAGPATAI15), EC 2.3.1.51
   1-anteisopentadecanoyl-sn-glycerol 3-phosphate (12-methyl-tetradecanoyl, anteiso-C15) + fa4coa,Anteiso-C15:0 CoA Anteisopentadecanoyl-CoA -> CoA + H+ + 1,2-dianteisopentadecanoyl-sn-glycerol 3-phosphate (12-methyl-tetradecanoyl, anteiso-C15)  (cytosol)
   Genes: ECSMS35_RS16720
   MetaNetX MNXR28675

90. anteisopentadecanoyl-phosphatidate cytidylyltransferase (DASYNAI15), EC 2.7.7.41
   CTP + H+ + 1,2-dianteisopentadecanoyl-sn-glycerol 3-phosphate (12-methyl-tetradecanoyl, anteiso-C15) -> CDP-1,2-dianteisopentadecanoylglycerol (12-methyl-tetradecanoyl, anteiso-C15) + Diphosphate  (cytosol)
   Genes: ECSMS35_RS08910 or ECSMS35_RS00935
   MetaNetX MNXR80505

91. anteisopentadecanoyl-CDPdiacylglycerolsn-glycerol-3-phosphate 3-phosphatidyltransferase (PGSAAI15), EC 2.7.8.5
   CDP-1,2-dianteisopentadecanoylglycerol (12-methyl-tetradecanoyl, anteiso-C15) + Glycerol 3-phosphate -> CMP + H+ + Phosphatidylglycerophosphate (12-methyl-tetradecanoyl, anteiso-C15)  (cytosol)
   Genes: ECSMS35_RS08915 or ECSMS35_RS06435
   MetaNetX MNXR28720

92. anteisopentadecanoyl-Phosphatidylglycerophosphate phosphohydrolase (PGPPAI15), EC 3.1.3.27
   H2O + Phosphatidylglycerophosphate (12-methyl-tetradecanoyl, anteiso-C15) -> Phosphatidylglycerol (12-methyl-tetradecanoyl, anteiso-C15) + phosphate  (cytosol)
   Genes: ECSMS35_RS02275 or ECSMS35_RS09365
   MetaNetX MNXR28726

93. anteisopentadecanoyl-CDPdiacylglycerol-serine O-phosphatidyltransferase (PSSAAI15), EC 2.7.8.8
   CDP-1,2-dianteisopentadecanoylglycerol (12-methyl-tetradecanoyl, anteiso-C15) + L-serine -> CMP + H+ + Phosphatidylserine (12-methyl-tetradecanoyl, anteiso-C15)  (cytosol)
   Genes: ECSMS35_RS13860
   MetaNetX MNXR28687

94. anteisopentadecanoyl-phosphatidylserine decarboxylase (PSDAI15), EC 4.1.1.65
   H+ + Phosphatidylserine (12-methyl-tetradecanoyl, anteiso-C15) -> CO2 + Phosphatidylethanolamine (12-methyl-tetradecanoyl, anteiso-C15)  (cytosol)
   Genes: ECSMS35_RS23280
   MetaNetX MNXR28693

95. anteisoheptadecanoyl-glycerol-3-phosphate O-acyltransferase (G3PATAI17), EC 2.3.1.15
   fa12coa,Anteiso-C17:0 CoA Anteisoheptadecanoyl-CoA + Glycerol 3-phosphate -> 1-anteisoheptadecanoyl-sn-glycerol 3-phosphate (14-methyl-hexadecanoyl, anteiso-C17) + CoA  (cytosol)
   Genes: ECSMS35_RS22650 or (ECSMS35_RS10330 and ECSMS35_RS16945)
   MetaNetX MNXR28663

96. anteisoheptadecanoyl-1-acylglycerol-3-phosphate O-acyltransferase (ACOAAGPATAI17), EC 2.3.1.51
   1-anteisoheptadecanoyl-sn-glycerol 3-phosphate (14-methyl-hexadecanoyl, anteiso-C17) + fa12coa,Anteiso-C17:0 CoA Anteisoheptadecanoyl-CoA -> CoA + 1,2-dianteisoheptadecanoyl-sn-glycerol 3-phosphate (14-methyl-hexadecanoyl, anteiso-C17)  (cytosol)
   Genes: ECSMS35_RS16720
   MetaNetX MNXR28671

97. anteisoheptadecanoyl-phosphatidate cytidylyltransferase (DASYNAI17), EC 2.7.7.41
   CTP + H+ + 1,2-dianteisoheptadecanoyl-sn-glycerol 3-phosphate (14-methyl-hexadecanoyl, anteiso-C17) -> CDP-1,2-dianteisoheptadecanoylglycerol (14-methyl-hexadecanoyl, anteiso-C17) + Diphosphate  (cytosol)
   Genes: ECSMS35_RS00935 or ECSMS35_RS08910
   MetaNetX MNXR80502

98. anteisoheptadecanoyl-CDPdiacylglycerolsn-glycerol-3-phosphate 3-phosphatidyltransferase (PGSAAI17), EC 2.7.8.5
   CDP-1,2-dianteisoheptadecanoylglycerol (14-methyl-hexadecanoyl, anteiso-C17) + Glycerol 3-phosphate -> CMP + H+ + Phosphatidylglycerophosphate (14-methyl-hexadecanoyl, anteiso-C17)  (cytosol)
   Genes: ECSMS35_RS06435 or ECSMS35_RS08915
   MetaNetX MNXR28717